Reactions with no subsystem in Staphylococcus epidermidis NIHLM070
Subsystem of AGORA2 Staphylococcus epidermidis NIHLM070, a genome-scale metabolic model of Staphylococcus epidermidis NIHLM070, version 2.01. It holds 15 reactions and 24 genes.

1. ATP synthase (four protons for one ATP) (ATPS4), EC 3.6.3.14
   ADP [cytosol] + 4 H+ [extracellular space] + phosphate [cytosol] => ATP [cytosol] + H2O [cytosol] + 3 H+ [cytosol]
   Genes: Staphylococcus_epidermidis_NIHLM070__.RAST.CDS.2418 and Staphylococcus_epidermidis_NIHLM070__.RAST.CDS.2416 and unknown gene and Staphylococcus_epidermidis_NIHLM070__.RAST.CDS.2419 and unknown gene and Staphylococcus_epidermidis_NIHLM070__.RAST.CDS.2417 and Staphylococcus_epidermidis_NIHLM070__.RAST.CDS.2415 and unknown genes

2. cytochrome oxidase bd (ubiquinol-8: 2 protons) (CYTBD), EC 1.10.3.14
   2 H+ [cytosol] + 0.5 O2 [cytosol] + Ubiquinol-8 [cytosol] => H2O [cytosol] + 2 H+ [extracellular space] + Ubiquinone-8 [cytosol]
   Genes: (Staphylococcus_epidermidis_NIHLM070__.RAST.CDS.654 and Staphylococcus_epidermidis_NIHLM070__.RAST.CDS.655) or (unknown gene and Staphylococcus_epidermidis_NIHLM070__.RAST.CDS.264 and unknown genes or (Staphylococcus_epidermidis_NIHLM070__.RAST.CDS.2185 and Staphylococcus_epidermidis_NIHLM070__.RAST.CDS.629 and Staphylococcus_epidermidis_NIHLM070__.RAST.CDS.2184 and Staphylococcus_epidermidis_NIHLM070__.RAST.CDS.626 and Staphylococcus_epidermidis_NIHLM070__.RAST.CDS.627 and Staphylococcus_epidermidis_NIHLM070__.RAST.CDS.628)

3. hydrogenase (ubiquinone-8: 2 protons) (HYD1), EC 1.12.99.6
   Hydrogen [cytosol] + 2 H+ [cytosol] + Ubiquinone-8 [cytosol] => 2 H+ [extracellular space] + Ubiquinol-8 [cytosol]
   Genes: unknown genes and Staphylococcus_epidermidis_NIHLM070__.RAST.CDS.654 and unknown genes

4. NADH dehydrogenase (ubiquinone-8 ) (NADH5), EC 1.6.5.3
   H+ + NADH + Ubiquinone-8 => NAD+ + Ubiquinol-8  (cytosol)
   Genes: (Staphylococcus_epidermidis_NIHLM070__.RAST.CDS.2009 or Staphylococcus_epidermidis_NIHLM070__.RAST.CDS.2006) or Staphylococcus_epidermidis_NIHLM070__.RAST.CDS.1511

5. NADH dehydrogenase (ubiquinone-8 & 3.5 protons) (NADH6), EC 1.6.5.3
   4.5 H+ [cytosol] + NADH [cytosol] + Ubiquinone-8 [cytosol] => 3.5 H+ [extracellular space] + NAD+ [cytosol] + Ubiquinol-8 [cytosol]
   Genes: Staphylococcus_epidermidis_NIHLM070__.RAST.CDS.118

6. NADH dehydrogenase (demethylmenaquinone-8 & 2.8 protons) (NADH8), EC 1.6.5.3
   2-Demethylmenaquinone 8 [cytosol] + 3.8 H+ [cytosol] + NADH [cytosol] => 2-Demethylmenaquinol 8 [cytosol] + 2.8 H+ [extracellular space] + NAD+ [cytosol]
   Genes: Staphylococcus_epidermidis_NIHLM070__.RAST.CDS.118

7. NADH dehydrogenase (demethylmenaquinone-8 & 0 protons) (NADH9), EC 1.6.5.3
   2-Demethylmenaquinone 8 + H+ + NADH => 2-Demethylmenaquinol 8 + NAD+  (cytosol)
   Genes: (Staphylococcus_epidermidis_NIHLM070__.RAST.CDS.2006 or Staphylococcus_epidermidis_NIHLM070__.RAST.CDS.2009) or Staphylococcus_epidermidis_NIHLM070__.RAST.CDS.1511

8. Nitrate reductase (Ubiquinol-8) (NO3R1), EC 1.7.99.4
   2 H+ [cytosol] + Nitrate [cytosol] + Ubiquinol-8 [cytosol] => H2O [cytosol] + 2 H+ [extracellular space] + Nitrite [cytosol] + Ubiquinone-8 [cytosol]
   Genes: Staphylococcus_epidermidis_NIHLM070__.RAST.CDS.1232 and Staphylococcus_epidermidis_NIHLM070__.RAST.CDS.1230 and Staphylococcus_epidermidis_NIHLM070__.RAST.CDS.1229 and Staphylococcus_epidermidis_NIHLM070__.RAST.CDS.1231

9. nitrite Reductase (NADH) (NTRIR2x), EC 1.7.1.15
   5 H+ + 3 NADH + Nitrite => 2 H2O + 3 NAD+ + Ammonium  (cytosol)
   Genes: Staphylococcus_epidermidis_NIHLM070__.RAST.CDS.1227 and unknown gene and Staphylococcus_epidermidis_NIHLM070__.RAST.CDS.1226

10. Nitrite reductase (NADP) (NTRIR2y), EC 1.7.1.4
   5 H+ + 3 NADPH + Nitrite => 2 H2O + 3 NADP+ + Ammonium  (cytosol)
   Genes: Staphylococcus_epidermidis_NIHLM070__.RAST.CDS.1226 or Staphylococcus_epidermidis_NIHLM070__.RAST.CDS.1227

11. cytochrome oxidase bd (menaquinol-8: 2 protons) (CYTBD2), EC 1.10.3.12
   2 H+ [cytosol] + Menaquinol 8 [cytosol] + 0.5 O2 [cytosol] => H2O [cytosol] + 2 H+ [extracellular space] + Menaquinone 8 [cytosol]
   Genes: Staphylococcus_epidermidis_NIHLM070__.RAST.CDS.654 or Staphylococcus_epidermidis_NIHLM070__.RAST.CDS.655 or Staphylococcus_epidermidis_NIHLM070__.RAST.CDS.264

12. NADH dehydrogenase (menaquinone-8 & 0 protons) (NADH10), EC 1.6.5.3
   H+ + Menaquinone 8 + NADH => Menaquinol 8 + NAD+  (cytosol)
   Genes: (Staphylococcus_epidermidis_NIHLM070__.RAST.CDS.2009 or Staphylococcus_epidermidis_NIHLM070__.RAST.CDS.2006) or Staphylococcus_epidermidis_NIHLM070__.RAST.CDS.1511

13. Nitrate reductase (Menaquinol-8) (NO3R2), EC 1.7.99.4
   2 H+ [cytosol] + Menaquinol 8 [cytosol] + Nitrate [cytosol] => H2O [cytosol] + 2 H+ [extracellular space] + Menaquinone 8 [cytosol] + Nitrite [cytosol]
   Genes: Staphylococcus_epidermidis_NIHLM070__.RAST.CDS.1226 or (Staphylococcus_epidermidis_NIHLM070__.RAST.CDS.1229 and Staphylococcus_epidermidis_NIHLM070__.RAST.CDS.1231 and Staphylococcus_epidermidis_NIHLM070__.RAST.CDS.1232 and Staphylococcus_epidermidis_NIHLM070__.RAST.CDS.1230)

14. NADH dehydrogenase (menaquinone-8 & 2 protons) (NADH7), EC 1.6.5.3
   3 H+ [cytosol] + Menaquinone 8 [cytosol] + NADH [cytosol] => 2 H+ [extracellular space] + Menaquinol 8 [cytosol] + NAD+ [cytosol]
   Genes: Staphylococcus_epidermidis_NIHLM070__.RAST.CDS.118

15. bio1
   0.0030965 10-Formyltetrahydrofolate + 0.0030965 2-Demethylmenaquinone 8 + 0.0030965 5-Methyltetrahydrofolate + 0.0030965 acyl carrier protein + 0.025011 Peptidoglycan polymer (n subunits) + 0.0030965 Adenosylcobalamin + 0.42793 L-alanine + 0.0030965 S-Adenosyl-L-methionine + 0.2467 L-arginine + 0.20083 L-asparagine + 0.20083 L-aspartate + 40.1102 ATP + 0.0030965 calcium(2+) + 0.0030965 Chloride + 0.010648 cardiolipin (tetraoctadecanoyl, n-C18:0) + 0.010648 cardiolipin (14-methyl-hexadecanoyl, anteiso-C17) + 0.010648 cardiolipin (15-methyl-hexadecanoyl, iso-C17) + 0.0030965 CoA + 0.0030965 Co2+ + 0.084104 CTP + 0.0030965 Cu2+ + 0.076147 L-cysteine + 0.021802 dATP + 0.010245 dCTP + 0.010245 dGTP + DNA replication + 0.021802 dTTP + 0.0030965 FAD + 0.0030965 Fe2+ + 0.0030965 Fe3+ + 0.21909 L-glutamine + 0.21909 L-glutamate + 0.50987 Glycine + 0.001806 glycerol teichoic acid (n=45), linked, unsubstituted + 0.001806 glycerol teichoic acid (n=45), linked, D-ala substituted + 0.001806 glycerol teichoic acid (n=45), linked, glucose substituted + 0.0030965 Reduced glutathione + 0.13541 GTP + 35.5403 H2O + 0.079264 L-histidine + 0.2418 L-isoleucine + 0.0030965 potassium + 0.37539 L-leucine + 0.28544 L-lysine + 0.1278 L-methionine + 0.0030965 magnesium + 0.0030965 Mn2+ + 0.0030965 Menaquinone 8 + 0.0030965 NAD+ + 0.0030965 NADP+ + 0.010648 phosphatidylethanolamine (dioctadecanoyl, n-C18:0) + 0.010648 Phosphatidylethanolamine (14-methyl-hexadecanoyl, anteiso-C17) + 0.010648 Phosphatidylethanolamine (15-methyl-hexadecanoyl, iso-C17) + 0.010648 Phosphatidylglycerol (dioctadecanoyl, n-C18:0) + 0.010648 Phosphatidylglycerol (14-methyl-hexadecanoyl, anteiso-C17) + 0.010648 Phosphatidylglycerol (15-methyl-hexadecanoyl, iso-C17) + 0.15452 L-phenylalanine + 0.0030965 Protoheme + 0.18435 L-proline + Protein biosynthesis + 0.0030965 Putrescine + 0.0030965 Pyridoxal 5-phosphate + 0.0030965 Ubiquinone-8 + 0.0030965 Riboflavin + RNA transcription + 0.17946 L-serine + 0.0030965 Siroheme + 0.0030965 sulfate + 0.0030965 Spermidine + 0.001885 minor teichoic acid (acetylgalactosamine glucose phosphate, n=30) + 0.0030965 5,6,7,8-Tetrahydrofolate + 0.0030965 Thiamine diphosphate + 0.21107 L-threonine + 0.047202 L-tryptophan + 0.12068 L-tyrosine + 0.025011 Undecaprenyl diphosphate + 0.090832 UTP + 0.35223 L-valine + 0.0030965 Zinc => 0.025011 Peptidoglycan polymer (n-1 subunits) + 40 ADP + 0.0030965 apoprotein + Produced biomass + 0.0030965 Cobinamide + 0.0030965 5,6-Dimethylbenzimidazole + 40 H+ + 39.9969 phosphate + 0.48461 Diphosphate  (cytosol)